AGORA2 Streptococcus pneumoniae MNZ14: Fatty acid synthesis
Organism: Streptococcus pneumoniae MNZ14
92 reactions and 3 genes.

reaction | equation | compartment | EC | gene rule | PMID
3OAS10M11: 10-methyl-undecanoyl-ACPmalonyl-[acyl-carrier-protein] C-acyltransferase (decarboxylating) | 10-methyl-undecanoyl-ACP + H+ + Malonyl-[acyl-carrier protein] => 12-methyl-3-oxo-tridecanoyl-ACP + acyl carrier protein + CO2 | cytosol | 2.3.1.41 | SP4UMMC_RS0101290 and SP4UMMC_RS0101265 | -
3OAR12M13: 12-methyl-3-oxo-tridecanoyl-ACPNADP+ oxidoreductase | 12-methyl-3-oxo-tridecanoyl-ACP + H+ + NADPH <=> 12-methyl-3-hydroxy-tridecanoyl-ACP + NADP+ | cytosol | 1.1.1.100 | SP4UMMC_RS0101285 | -
3OAS12M13: 12-methyl-tridecanoyl-ACPmalonyl-[acyl-carrier-protein] C-acyltransferase (decarboxylating) | 12-methyl-tridecanoyl-ACP + H+ + Malonyl-[acyl-carrier protein] => 14-methyl-3-oxo-pentadecanoyl-ACP + acyl carrier protein + CO2 | cytosol | 2.3.1.41 | SP4UMMC_RS0101290 and SP4UMMC_RS0101265 | -
3OAR14M15: 14-methyl-3-oxo-pentadecanoyl-ACPNADP+ oxidoreductase | 14-methyl-3-oxo-pentadecanoyl-ACP + H+ + NADPH <=> 14-methyl-3-hydroxy-pentadecanoyl-ACP + NADP+ | cytosol | 1.1.1.100 | SP4UMMC_RS0101285 | -
3OAS2M3: 2-methylpropionyl-ACPmalonyl-[acyl-carrier-protein] C-acyltransferase (decarboxylating) | 2-methylpropionyl-ACP,isobutyryl-ACP + H+ + Malonyl-[acyl-carrier protein] => 4-methyl-3-oxo-pentanoyl-ACP + acyl carrier protein + CO2 | cytosol | 2.3.1.41 | SP4UMMC_RS0101265 and SP4UMMC_RS0101290 | -
3OAR4M5: 4-methyl-3-oxo-pentanoyl-ACPNADP+ oxidoreductase | 4-methyl-3-oxo-pentanoyl-ACP + H+ + NADPH <=> 4-methyl-3-hydroxy-pentanoyl-ACP + NADP+ | cytosol | 1.1.1.100 | SP4UMMC_RS0101285 | -
3OAS3M4: 3-methylbutanoyl-ACPmalonyl-[acyl-carrier-protein] C-acyltransferase (decarboxylating) | 3-methylbutanoyl-ACP,isovaleryl-ACP + H+ + Malonyl-[acyl-carrier protein] => 5-methyl-3-oxo-hexanoyl-ACP + acyl carrier protein + CO2 | cytosol | 2.3.1.41 | SP4UMMC_RS0101290 and SP4UMMC_RS0101265 | -
3OAR5M6: 5-methyl-3-oxo-hexanoyl-ACPNADP+ oxidoreductase | 5-methyl-3-oxo-hexanoyl-ACP + H+ + NADPH <=> 5-methyl-3-hydroxy-hexanoyl-ACP + NADP+ | cytosol | 1.1.1.100 | SP4UMMC_RS0101285 | -
3HAD5M6: 5-methyl-3-hydroxy-hexanoyl-ACP hydro-lyase | 5-methyl-3-hydroxy-hexanoyl-ACP => 5-methyl-trans-hex-2-enoyl-ACP + H2O | cytosol | 4.2.1.59 | - | -
EAR5M6: 5mthex2eACP[c][e]:nad[c]P+ oxidoreductase (A-specific) | 5-methyl-trans-hex-2-enoyl-ACP + H+ + NADPH => 5-methyl-hexanoyl-ACP + NADP+ | cytosol | 1.3.1.10 | - | -
3OAS5M6: 5-methyl-hexanoyl-ACPmalonyl-[acyl-carrier-protein] C-acyltransferase (decarboxylating) | 5-methyl-hexanoyl-ACP + H+ + Malonyl-[acyl-carrier protein] => 7-methyl-3-oxo-octanoyl-ACP + acyl carrier protein + CO2 | cytosol | 2.3.1.41 | SP4UMMC_RS0101265 and SP4UMMC_RS0101290 | -
3OAR7M8: 7-methyl-3-oxo-octanoyl-ACPNADP+ oxidoreductase | 7-methyl-3-oxo-octanoyl-ACP + H+ + NADPH <=> 7-methyl-3-hydroxy-octanoyl-ACP + NADP+ | cytosol | 1.1.1.100 | SP4UMMC_RS0101285 | -
3HAD7M8: 7-methyl-3-hydroxy-octanoyl-ACP hydro-lyase | 7-methyl-3-hydroxy-octanoyl-ACP => 7-methyl-trans-oct-2-enoyl-ACP + H2O | cytosol | 4.2.1.59 | - | -
EAR7M8: 7mtoct2eACP[c][e]:nad[c]P+ oxidoreductase (A-specific) | 7-methyl-trans-oct-2-enoyl-ACP + H+ + NADPH => 7-methyl-octanoyl-ACP + NADP+ | cytosol | 1.3.1.10 | - | -
3OAS7M8: 7-methyl-octanoyl-ACPmalonyl-[acyl-carrier-protein] C-acyltransferase (decarboxylating) | 7-methyl-octanoyl-ACP + H+ + Malonyl-[acyl-carrier protein] => 9-methyl-3-oxo-decanoyl-ACP + acyl carrier protein + CO2 | cytosol | 2.3.1.41 | SP4UMMC_RS0101265 and SP4UMMC_RS0101290 | -
3OAR9M10: 9-methyl-3-oxo-decanoyl-ACPNADP+ oxidoreductase | 9-methyl-3-oxo-decanoyl-ACP + H+ + NADPH <=> 9-methyl-3-hydroxy-decanoyl-ACP + NADP+ | cytosol | 1.1.1.100 | SP4UMMC_RS0101285 | -
3HAD9M10: 9-methyl-3-hydroxy-decanoyl-ACP hydro-lyase | 9-methyl-3-hydroxy-decanoyl-ACP => 9-methyl-trans-dec-2-enoyl-ACP + H2O | cytosol | 4.2.1.59 | - | -
EAR9M10x: 9-methyl-trans-dec-2-enoyl-ACPNAD+ oxidoreductase (A-specific) | 9-methyl-trans-dec-2-enoyl-ACP + H+ + NADH => 9-methyl-decanoyl-ACP + NAD+ | cytosol | 1.3.1.9 | - | -
3OAS9M10: 9-methyl-decanoyl-ACPmalonyl-[acyl-carrier-protein] C-acyltransferase (decarboxylating) | 9-methyl-decanoyl-ACP + H+ + Malonyl-[acyl-carrier protein] => 11-methyl-3-oxo-dodecanoyl-ACP + acyl carrier protein + CO2 | cytosol | 2.3.1.41 | SP4UMMC_RS0101265 and SP4UMMC_RS0101290 | -
3OAR11M12: 11-methyl-3-oxo-dodecanoyl-ACPNADP+ oxidoreductase | 11-methyl-3-oxo-dodecanoyl-ACP + H+ + NADPH <=> 11-methyl-3-hydroxy-dodecanoyl-ACP + NADP+ | cytosol | 1.1.1.100 | SP4UMMC_RS0101285 | -
3HAD11M12: 11-methyl-3-hydroxy-dodecanoyl-ACP hydro-lyase | 11-methyl-3-hydroxy-dodecanoyl-ACP => 11-methyl-trans-dodec-2-enoyl-ACP + H2O | cytosol | 4.2.1.59 | - | -
EAR11M12x: 11-methyl-trans-dodec-2-enoyl-ACPNAD+ oxidoreductase (A-specific) | 11-methyl-trans-dodec-2-enoyl-ACP + H+ + NADH => 11-methyl-dodecanoyl-ACP + NAD+ | cytosol | 1.3.1.9 | - | -
3OAS11M12: 11-methyl-dodecanoyl-ACPmalonyl-[acyl-carrier-protein] C-acyltransferase (decarboxylating) | 11-methyl-dodecanoyl-ACP + H+ + Malonyl-[acyl-carrier protein] => 13-methyl-3-oxo-tetra-decanoyl-ACP + acyl carrier protein + CO2 | cytosol | 2.3.1.41 | SP4UMMC_RS0101265 and SP4UMMC_RS0101290 | -
3OAR13M14: 13-methyl-3-oxo-tetra-decanoyl-ACPNADP+ oxidoreductase | 13-methyl-3-oxo-tetra-decanoyl-ACP + H+ + NADPH <=> 13-methyl-3-hydroxy-tetra-decanoyl-ACP + NADP+ | cytosol | 1.1.1.100 | SP4UMMC_RS0101285 | -
3HAD13M14: 13-methyl-3-hydroxy-tetra-decanoyl-ACP hydro-lyase | 13-methyl-3-hydroxy-tetra-decanoyl-ACP => 13-methyl-trans-tetra-dec-2-enoyl-ACP + H2O | cytosol | 4.2.1.59 | - | -
EAR13M14x: 13-methyl-trans-tetra-dec-2-enoyl-ACPNAD+ oxidoreductase (A-specific) | 13-methyl-trans-tetra-dec-2-enoyl-ACP + H+ + NADH => 13-methyl-tetra-decanoyl-ACP + NAD+ | cytosol | 1.3.1.9 | - | -
3OAS13M14: 13-methyl-tetra-decanoyl-ACPmalonyl-[acyl-carrier-protein] C-acyltransferase (decarboxylating) | 13-methyl-tetra-decanoyl-ACP + H+ + Malonyl-[acyl-carrier protein] => 15-methyl-3-oxo-hexa-decanoyl-ACP + acyl carrier protein + CO2 | cytosol | 2.3.1.41 | SP4UMMC_RS0101265 and SP4UMMC_RS0101290 | -
3OAR15M16: 15-methyl-3-oxo-hexa-decanoyl-ACPNADP+ oxidoreductase | 15-methyl-3-oxo-hexa-decanoyl-ACP + H+ + NADPH <=> 15-methyl-3-hydroxy-hexa-decanoyl-ACP + NADP+ | cytosol | 1.1.1.100 | SP4UMMC_RS0101285 | -
3HAD15M16: 15-methyl-3-hydroxy-hexa-decanoyl-ACP hydro-lyase | 15-methyl-3-hydroxy-hexa-decanoyl-ACP => 15-methyl-trans-hexa-dec-2-enoyl-ACP + H2O | cytosol | 4.2.1.59 | - | -
EAR15M16: 15mtpalm2eACP[c][e]:nad[c]P+ oxidoreductase (A-specific) | 15-methyl-trans-hexa-dec-2-enoyl-ACP + H+ + NADPH => 15-methyl-hexa-decanoyl-ACP + NADP+ | cytosol | 1.3.1.10 | - | -
3OAS4M3O6: 4-methyl-3-oxo-hexanoyl-ACPmalonyl-[acyl-carrier-protein] C-acyltransferase (decarboxylating) | 2-methylbutanoyl-ACP,2-methylbutyryl-ACP + H+ + Malonyl-[acyl-carrier protein] => 4-methyl-3-oxo-hexanoyl-ACP + acyl carrier protein + CO2 | cytosol | 2.3.1.41 | SP4UMMC_RS0101265 and SP4UMMC_RS0101290 | -
3OAR4M6: 4-methyl-3-oxo-hexanoyl-ACPNADP+ oxidoreductase | 4-methyl-3-oxo-hexanoyl-ACP + H+ + NADPH <=> 4-methyl-3-hydroxy-hexanoyl-ACP + NADP+ | cytosol | 1.1.1.100 | SP4UMMC_RS0101285 | -
3HAD4M6: 4-methyl-3-hydroxy-hexanoyl-ACP hydro-lyase | 4-methyl-3-hydroxy-hexanoyl-ACP => 4-methyl-trans-hex-2-enoyl-ACP + H2O | cytosol | 4.2.1.59 | - | -
EAR4M6: 4mthex2eACP[c][e]:nad[c]P+ oxidoreductase (A-specific) | 4-methyl-trans-hex-2-enoyl-ACP + H+ + NADPH => 4-methyl-hexanoyl-ACP + NADP+ | cytosol | 1.3.1.10 | - | -
3OAS4M6: 4-methyl-hexanoyl-ACPmalonyl-[acyl-carrier-protein] C-acyltransferase (decarboxylating) | 4-methyl-hexanoyl-ACP + H+ + Malonyl-[acyl-carrier protein] => 6-methyl-3-oxo-octanoyl-ACP + acyl carrier protein + CO2 | cytosol | 2.3.1.41 | SP4UMMC_RS0101290 and SP4UMMC_RS0101265 | -
3OAR6M8: 6-methyl-3-oxo-octanoyl-ACPNADP+ oxidoreductase | 6-methyl-3-oxo-octanoyl-ACP + H+ + NADPH <=> 6-methyl-3-hydroxy-octanoyl-ACP + NADP+ | cytosol | 1.1.1.100 | SP4UMMC_RS0101285 | -
3HAD6M8: 6-methyl-3-hydroxy-octanoyl-ACP hydro-lyase | 6-methyl-3-hydroxy-octanoyl-ACP => 6-methyl-trans-oct-2-enoyl-ACP + H2O | cytosol | 4.2.1.59 | - | -
EAR6M8x: 6-methyl-trans-oct-2-enoyl-ACPNAD+ oxidoreductase (A-specific) | 6-methyl-trans-oct-2-enoyl-ACP + H+ + NADH => 6-methyl-octanoyl-ACP + NAD+ | cytosol | 1.3.1.9 | - | -
3OAS6M8: 6-methyl-octanoyl-ACPmalonyl-[acyl-carrier-protein] C-acyltransferase (decarboxylating) | 6-methyl-octanoyl-ACP + H+ + Malonyl-[acyl-carrier protein] => 8-methyl-3-oxo-decanoyl-ACP + acyl carrier protein + CO2 | cytosol | 2.3.1.41 | SP4UMMC_RS0101265 and SP4UMMC_RS0101290 | -
3OAR8M10: 8-methyl-3-oxo-decanoyl-ACPNADP+ oxidoreductase | 8-methyl-3-oxo-decanoyl-ACP + H+ + NADPH <=> 8-methyl-3-hydroxy-decanoyl-ACP + NADP+ | cytosol | 1.1.1.100 | SP4UMMC_RS0101285 | -
3HAD8M10: 8-methyl-3-hydroxy-decanoyl-ACP hydro-lyase | 8-methyl-3-hydroxy-decanoyl-ACP => 8-methyl-trans-dec-2-enoyl-ACP + H2O | cytosol | 4.2.1.59 | - | -
EAR8M10x: 8-methyl-trans-dec-2-enoyl-ACPNAD+ oxidoreductase (A-specific) | 8-methyl-trans-dec-2-enoyl-ACP + H+ + NADH => 8-methyl-decanoyl-ACP + NAD+ | cytosol | 1.3.1.9 | - | -
3OAS8M10: 8-methyl-decanoyl-ACPmalonyl-[acyl-carrier-protein] C-acyltransferase (decarboxylating) | 8-methyl-decanoyl-ACP + H+ + Malonyl-[acyl-carrier protein] => 10-methyl-3-oxo-dodecanoyl-ACP + acyl carrier protein + CO2 | cytosol | 2.3.1.41 | SP4UMMC_RS0101290 and SP4UMMC_RS0101265 | -
3OAR10M12: 10-methyl-3-oxo-dodecanoyl-ACPNADP+ oxidoreductase | 10-methyl-3-oxo-dodecanoyl-ACP + H+ + NADPH <=> 10-methyl-3-hydroxy-dodecanoyl-ACP + NADP+ | cytosol | 1.1.1.100 | SP4UMMC_RS0101285 | -
3HAD10M12: 10-methyl-3-hydroxy-dodecanoyl-ACP hydro-lyase | 10-methyl-3-hydroxy-dodecanoyl-ACP => 10-methyl-trans-dodec-2-enoyl-ACP + H2O | cytosol | 4.2.1.59 | - | -
EAR10M12: 10mtddec2eACP[c][e]:nad[c]P+ oxidoreductase (A-specific) | 10-methyl-trans-dodec-2-enoyl-ACP + H+ + NADPH => 10-methyl-dodecanoyl-ACP + NADP+ | cytosol | 1.3.1.10 | - | -
3OAS10M12: 10-methyl-dodecanoyl-ACPmalonyl-[acyl-carrier-protein] C-acyltransferase (decarboxylating) | 10-methyl-dodecanoyl-ACP + H+ + Malonyl-[acyl-carrier protein] => 12-methyl-3-oxo-tetra-decanoyl-ACP + acyl carrier protein + CO2 | cytosol | 2.3.1.41 | SP4UMMC_RS0101290 and SP4UMMC_RS0101265 | -
3OAR12M14: 12-methyl-3-oxo-tetra-decanoyl-ACPNADP+ oxidoreductase | 12-methyl-3-oxo-tetra-decanoyl-ACP + H+ + NADPH <=> 12-methyl-3-hydroxy-tetra-decanoyl-ACP + NADP+ | cytosol | 1.1.1.100 | SP4UMMC_RS0101285 | -
3HAD12M14: 12-methyl-3-hydroxy-tetra-decanoyl-ACP hydro-lyase | 12-methyl-3-hydroxy-tetra-decanoyl-ACP => 12-methyl-trans-tetra-dec-2-enoyl-ACP + H2O | cytosol | 4.2.1.59 | - | -
EAR12M14x: 12-methyl-trans-tetra-dec-2-enoyl-ACPNAD+ oxidoreductase (A-specific) | 12-methyl-trans-tetra-dec-2-enoyl-ACP + H+ + NADH => 12-methyl-tetra-decanoyl-ACP + NAD+ | cytosol | 1.3.1.9 | - | -
3OAS12M14: 12-methyl-tetra-decanoyl-ACPmalonyl-[acyl-carrier-protein] C-acyltransferase (decarboxylating) | 12-methyl-tetra-decanoyl-ACP + H+ + Malonyl-[acyl-carrier protein] => 14-methyl-3-oxo-hexa-decanoyl-ACP + acyl carrier protein + CO2 | cytosol | 2.3.1.41 | SP4UMMC_RS0101290 and SP4UMMC_RS0101265 | -
3OAR14M16: 14-methyl-3-oxo-hexa-decanoyl-ACPNADP+ oxidoreductase | 14-methyl-3-oxo-hexa-decanoyl-ACP + H+ + NADPH <=> 14-methyl-3-hydroxy-hexa-decanoyl-ACP + NADP+ | cytosol | 1.1.1.100 | SP4UMMC_RS0101285 | -
3HAD14M16: 14-methyl-3-hydroxy-hexa-decanoyl-ACP hydro-lyase | 14-methyl-3-hydroxy-hexa-decanoyl-ACP => 14-methyl-trans-hexa-dec-2-enoyl-ACP + H2O | cytosol | 4.2.1.59 | - | -
EAR14M16: 14mtpalm2eACP[c][e]:nad[c]P+ oxidoreductase (A-specific) | 14-methyl-trans-hexa-dec-2-enoyl-ACP + H+ + NADPH => 14-methyl-hexa-decanoyl-ACP + NADP+ | cytosol | 1.3.1.10 | - | -
3OAS4M5: 4-methyl-pentanoyl-ACPmalonyl-[acyl-carrier-protein] C-acyltransferase (decarboxylating) | 4-methyl-pentanoyl-ACP + H+ + Malonyl-[acyl-carrier protein] => 6-methyl-3-oxo-heptanoyl-ACP + acyl carrier protein + CO2 | cytosol | 2.3.1.41 | SP4UMMC_RS0101265 and SP4UMMC_RS0101290 | -
3OAR6M7: 6-methyl-3-oxo-heptanoyl-ACPNADP+ oxidoreductase | 6-methyl-3-oxo-heptanoyl-ACP + H+ + NADPH <=> 6-methyl-3-hydroxy-heptanoyl-ACP + NADP+ | cytosol | 1.1.1.100 | SP4UMMC_RS0101285 | -
3OAS6M7: 6-methyl-heptanoyl-ACPmalonyl-[acyl-carrier-protein] C-acyltransferase (decarboxylating) | 6-methyl-heptanoyl-ACP + H+ + Malonyl-[acyl-carrier protein] => 8-methyl-3-oxo-nonanoyl-ACP + acyl carrier protein + CO2 | cytosol | 2.3.1.41 | SP4UMMC_RS0101290 and SP4UMMC_RS0101265 | -
3OAR8M9: 8-methyl-3-oxo-nonanoyl-ACPNADP+ oxidoreductase | 8-methyl-3-oxo-nonanoyl-ACP + H+ + NADPH <=> 8-methyl-3-hydroxy-nonanoyl-ACP + NADP+ | cytosol | 1.1.1.100 | SP4UMMC_RS0101285 | -
3OAS8M9: 8-methyl-nonanoyl-ACPmalonyl-[acyl-carrier-protein] C-acyltransferase (decarboxylating) | 8-methyl-nonanoyl-ACP + H+ + Malonyl-[acyl-carrier protein] => 10-methyl-3-oxo-undecanoyl-ACP + acyl carrier protein + CO2 | cytosol | 2.3.1.41 | SP4UMMC_RS0101265 and SP4UMMC_RS0101290 | -
3OAR10M11: 10-methyl-3-oxo-undecanoyl-ACPNADP+ oxidoreductase | 10-methyl-3-oxo-undecanoyl-ACP + H+ + NADPH <=> 10-methyl-3-hydroxy-undecanoyl-ACP + NADP+ | cytosol | 1.1.1.100 | SP4UMMC_RS0101285 | -
KAS14: beta-ketoacyl-ACP synthase | Acetyl-ACP + H+ + Malonyl-[acyl-carrier protein] => acyl carrier protein + Acetoacetyl-ACP + CO2 | cytosol | 2.3.1.41 | SP4UMMC_RS0101290 and SP4UMMC_RS0101265 | -
3OAR40: 3-oxoacyl-[acyl-carrier-protein] reductase (n-C4:0) | Acetoacetyl-ACP + H+ + NADPH <=> (3R)-3-Hydroxyacyl-[acyl-carrier protein] + NADP+ | cytosol | 1.1.1.100 | SP4UMMC_RS0101285 | -
3HAD40: 3-hydroxyacyl-[acyl-carrier-protein] dehydratase (n-C4:0) | (3R)-3-Hydroxyacyl-[acyl-carrier protein] => But-2-enoyl-[acyl-carrier protein] + H2O | cytosol | 4.2.1.59 | - | -
EAR40x: enoyl-[acyl-carrier-protein] reductase (NADH) (n-C4:0) | But-2-enoyl-[acyl-carrier protein] + H+ + NADH => Butyryl-ACP (n-C4:0ACP) + NAD+ | cytosol | 1.3.1.9 | - | -
3OAS60: 3-oxoacyl-[acyl-carrier-protein] synthase (n-C6:0) | Butyryl-ACP (n-C4:0ACP) + H+ + Malonyl-[acyl-carrier protein] => 3-Oxohexanoyl-[acyl-carrier protein] + acyl carrier protein + CO2 | cytosol | 2.3.1.41 | SP4UMMC_RS0101290 and SP4UMMC_RS0101265 | -
3OAR60: 3-oxoacyl-[acyl-carrier-protein] reductase (n-C6:0) | 3-Oxohexanoyl-[acyl-carrier protein] + H+ + NADPH <=> (R)-3-Hydroxyhexanoyl-[acyl-carrier protein] + NADP+ | cytosol | 1.1.1.100 | SP4UMMC_RS0101285 | -
3HAD60: 3-hydroxyacyl-[acyl-carrier-protein] dehydratase (n-C6:0) | (R)-3-Hydroxyhexanoyl-[acyl-carrier protein] => H2O + trans-Hex-2-enoyl-[acyl-carrier protein] | cytosol | 4.2.1.59 | - | -
EAR60x: enoyl-[acyl-carrier-protein] reductase (NADH) (n-C6:0) | H+ + NADH + trans-Hex-2-enoyl-[acyl-carrier protein] => Hexanoyl-ACP (n-C6:0ACP) + NAD+ | cytosol | 1.3.1.9 | - | -
3OAS80: 3-oxoacyl-[acyl-carrier-protein] synthase (n-C8:0) | H+ + Hexanoyl-ACP (n-C6:0ACP) + Malonyl-[acyl-carrier protein] => 3-Oxooctanoyl-[acyl-carrier protein] + acyl carrier protein + CO2 | cytosol | 2.3.1.41 | SP4UMMC_RS0101290 and SP4UMMC_RS0101265 | -
3OAR80: 3-oxoacyl-[acyl-carrier-protein] reductase (n-C8:0) | 3-Oxooctanoyl-[acyl-carrier protein] + H+ + NADPH <=> (R)-3-Hydroxyoctanoyl-[acyl-carrier protein] + NADP+ | cytosol | 1.1.1.100 | SP4UMMC_RS0101285 | -
3HAD80: 3-hydroxyacyl-[acyl-carrier-protein] dehydratase (n-C8:0) | (R)-3-Hydroxyoctanoyl-[acyl-carrier protein] => H2O + trans-Oct-2-enoyl-[acyl-carrier protein] | cytosol | 4.2.1.59 | - | -
EAR80x: enoyl-[acyl-carrier-protein] reductase (NADH) (n-C8:0) | H+ + NADH + trans-Oct-2-enoyl-[acyl-carrier protein] => NAD+ + Octanoyl-ACP (n-C8:0ACP) | cytosol | 1.3.1.9 | - | -
3OAS100: 3-oxoacyl-[acyl-carrier-protein] synthase (n-C10:0) | H+ + Malonyl-[acyl-carrier protein] + Octanoyl-ACP (n-C8:0ACP) => 3-Oxodecanoyl-[acyl-carrier protein] + acyl carrier protein + CO2 | cytosol | 2.3.1.41 | SP4UMMC_RS0101265 and SP4UMMC_RS0101290 | -
3OAR100: 3-oxoacyl-[acyl-carrier-protein] reductase (n-C10:0) | 3-Oxodecanoyl-[acyl-carrier protein] + H+ + NADPH <=> (R)-3-Hydroxydecanoyl-[acyl-carrier protein] + NADP+ | cytosol | 1.1.1.100 | SP4UMMC_RS0101285 | -
3HAD100: 3-hydroxyacyl-[acyl-carrier-protein] dehydratase (n-C10:0) | (R)-3-Hydroxydecanoyl-[acyl-carrier protein] => H2O + trans-Dec-2-enoyl-[acyl-carrier protein] | cytosol | 4.2.1.59 | - | -
EAR100x: enoyl-[acyl-carrier-protein] reductase (NADH) (n-C10:0) | H+ + NADH + trans-Dec-2-enoyl-[acyl-carrier protein] => Decanoyl-ACP (n-C10:0ACP) + NAD+ | cytosol | 1.3.1.9 | - | -
3OAS120: 3-oxoacyl-[acyl-carrier-protein] synthase (n-C12:0) | Decanoyl-ACP (n-C10:0ACP) + H+ + Malonyl-[acyl-carrier protein] => 3-Oxododecanoyl-[acyl-carrier protein] + acyl carrier protein + CO2 | cytosol | 2.3.1.41 | SP4UMMC_RS0101290 and SP4UMMC_RS0101265 | -
3OAR120: 3-oxoacyl-[acyl-carrier-protein] reductase (n-C12:0) | 3-Oxododecanoyl-[acyl-carrier protein] + H+ + NADPH <=> (R)-3-Hydroxydodecanoyl-[acyl-carrier protein] + NADP+ | cytosol | 1.1.1.100 | SP4UMMC_RS0101285 | -
3HAD120: 3-hydroxyacyl-[acyl-carrier-protein] dehydratase (n-C12:0) | (R)-3-Hydroxydodecanoyl-[acyl-carrier protein] => H2O + trans-Dodec-2-enoyl-[acyl-carrier protein] | cytosol | 4.2.1.59 | - | -
EAR120x: enoyl-[acyl-carrier-protein] reductase (NADH) (n-C12:0) | H+ + NADH + trans-Dodec-2-enoyl-[acyl-carrier protein] => Dodecanoyl-ACP (n-C12:0ACP) + NAD+ | cytosol | 1.3.1.9 | - | -
3OAS140: 3-oxoacyl-[acyl-carrier-protein] synthase (n-C14:0) | Dodecanoyl-ACP (n-C12:0ACP) + H+ + Malonyl-[acyl-carrier protein] => 3-Oxotetradecanoyl-[acyl-carrier protein] + acyl carrier protein + CO2 | cytosol | 2.3.1.41 | SP4UMMC_RS0101265 and SP4UMMC_RS0101290 | -
3OAR140: 3-oxoacyl-[acyl-carrier-protein] reductase (n-C14:0) | 3-Oxotetradecanoyl-[acyl-carrier protein] + H+ + NADPH <=> (R)-3-Hydroxytetradecanoyl-[acyl-carrier protein] + NADP+ | cytosol | 1.1.1.100 | SP4UMMC_RS0101285 | -
3HAD140: 3-hydroxyacyl-[acyl-carrier-protein] dehydratase (n-C14:0) | (R)-3-Hydroxytetradecanoyl-[acyl-carrier protein] => H2O + trans-Tetradec-2-enoyl-[acyl-carrier protein] | cytosol | 4.2.1.59 | - | -
EAR140x: enoyl-[acyl-carrier-protein] reductase (NADH) (n-C14:0) | H+ + NADH + trans-Tetradec-2-enoyl-[acyl-carrier protein] => Myristoyl-ACP (n-C14:0ACP) + NAD+ | cytosol | 1.3.1.9 | - | -
3OAS160: 3-oxoacyl-[acyl-carrier-protein] synthase (n-C16:0) | H+ + Malonyl-[acyl-carrier protein] + Myristoyl-ACP (n-C14:0ACP) => 3-Oxohexadecanoyl-[acyl-carrier protein] + acyl carrier protein + CO2 | cytosol | 2.3.1.41 | SP4UMMC_RS0101290 and SP4UMMC_RS0101265 | -
3OAR160: 3-oxoacyl-[acyl-carrier-protein] reductase (n-C16:0) | 3-Oxohexadecanoyl-[acyl-carrier protein] + H+ + NADPH <=> R-3-hydroxypalmitoyl-[acyl-carrier protein] + NADP+ | cytosol | 1.1.1.100 | SP4UMMC_RS0101285 | -
3HAD160: 3-hydroxyacyl-[acyl-carrier-protein] dehydratase (n-C16:0) | R-3-hydroxypalmitoyl-[acyl-carrier protein] => H2O + trans-Hexadec-2-enoyl-[acyl-carrier protein] | cytosol | 4.2.1.59 | - | -
EAR160x: enoyl-[acyl-carrier-protein] reductase (NADH) (n-C16:0) | H+ + NADH + trans-Hexadec-2-enoyl-[acyl-carrier protein] => NAD+ + Palmitoyl-ACP (n-C16:0ACP) | cytosol | 1.3.1.9 | - | -
3OAS180: 3-oxoacyl-[acyl-carrier-protein] synthase (n-C18:0) | H+ + Malonyl-[acyl-carrier protein] + Palmitoyl-ACP (n-C16:0ACP) => 3-Oxooctadecanoyl-[acyl-carrier protein] + acyl carrier protein + CO2 | cytosol | 2.3.1.41 | SP4UMMC_RS0101265 and SP4UMMC_RS0101290 | -
3OAR180: 3-oxoacyl-[acyl-carrier-protein] reductase (n-C18:0) | 3-Oxooctadecanoyl-[acyl-carrier protein] + H+ + NADPH <=> (R)-3-Hydroxyoctadecanoyl-[acyl-carrier protein] + NADP+ | cytosol | 1.1.1.100 | SP4UMMC_RS0101285 | -
3HAD180: 3-hydroxyacyl-[acyl-carrier-protein] dehydratase (n-C18:0) | (R)-3-Hydroxyoctadecanoyl-[acyl-carrier protein] => H2O + trans-octadec-2-enoyl-[acyl-carrier protein] | cytosol | 4.2.1.59 | - | -
EAR180x: enoyl-[acyl-carrier-protein] reductase (NADH) (n-C18:0) | H+ + NADH + trans-octadec-2-enoyl-[acyl-carrier protein] => NAD+ + Octadecanoyl-ACP (n-C18:0ACP) | cytosol | 1.3.1.9 | - | -